Arginine and proline metabolism in an organism or community that the file does not name
Subsystem of B. fragilis H1 (complicatedZ/CGP), a genome-scale metabolic model of an organism or community that the file does not name. It holds 14 reactions and 13 genes.
The model file names no subsystems; reactions are grouped by the subsystem or pathway that their identifiers have in BiGG, VMH, KEGG or MetaCyc, so a group may be only a fragment of its pathway.

reaction | equation | compartment | EC | gene rule | PMID
rxn00179_c0: ATP:L-glutamate 5-phosphotransferase | ATP + L-Glutamate → ADP + L-Glutamyl 5-phosphate | cytosol | 2.7.2.11 | PNMNFOCC_00392 | -
rxn02373_c0: L-glutamate-5-semialdehyde:NADP+ 5-oxidoreductase (phosphorylating) | NADPH + H+ + L-Glutamyl 5-phosphate → NADP + Phosphate + L-Glutamate5-semialdehyde | cytosol | 1.2.1.41 | PNMNFOCC_00393 | -
rxn02374_c0: L-glutamate 5-semialdehyde dehydratase (spontaneous) | L-Glutamate5-semialdehyde → H2O + H+ + 1-Pyrroline-5-carboxylate | cytosol | - | - | -
rxn00931_c0: L-Proline:NADP+ 5-oxidoreductase | NADP + L-Proline ⇌ NADPH + 2 H+ + 1-Pyrroline-5-carboxylate | cytosol | 1.5.1.2 | PNMNFOCC_00372 | -
rxn00929_c0: L-Proline:NAD+ 5-oxidoreductase | NAD + L-Proline ⇌ NADH + 2 H+ + 1-Pyrroline-5-carboxylate | cytosol | 1.5.1.2 | PNMNFOCC_00372 | -
rxn00192_c0: Acetyl-CoA:L-glutamate N-acetyltransferase | Acetyl-CoA + L-Glutamate → CoA + H+ + N-Acetyl-L-glutamate | cytosol | 2.3.1.1 | PNMNFOCC_01750 or PNMNFOCC_01590 | -
rxn14372_c0: carbamoyl-phosphate:N2-succinyl-L-ornithine carbamoyltransferase | H+ + Carbamoylphosphate + N2-Succinyl-L-ornithine → Phosphate + N-Succinyl-L-citrulline | cytosol | 2.1.3.11 | PNMNFOCC_00396 | -
rxn00405_c0: L-arginine carboxy-lyase (agmatine-forming) | L-Arginine + H+ → CO2 + Agmatine | cytosol | 4.1.1.19 | PNMNFOCC_00622 | -
rxn01029_c0: Agmatine iminohydrolase | H2O + Agmatine → NH3 + N-Carbamoylputrescine | cytosol | 3.5.3.12 | PNMNFOCC_02342 | -
rxn00853_c0: N-Carbamoylputrescine amidohydrolase | H2O + 2 H+ + N-Carbamoylputrescine → CO2 + NH3 + Putrescine | cytosol | 3.5.1.53 | PNMNFOCC_02343 | -
rxn15947_c0: carboxyspermidine:NADP+ oxidoreductase | NADPH + H+ + Putrescine + L-Aspartate4-semialdehyde ⇌ H2O + NADP + (2S)-2-amino-5-[(3-aminopropyl)amino]pentanoate | cytosol | 1.5.1.-, 1.5.1.43 | PNMNFOCC_03465 | -
rxn15949_c0: carboxyspermidine carboxy-lyase (spermidine-forming) | H+ + (2S)-2-amino-5-[(3-aminopropyl)amino]pentanoate → CO2 + Spermidine | cytosol | 4.1.1.-, 4.1.1.96 | PNMNFOCC_03820 | -
rxn02465_c0: N-acetyl-L-glutamate-5-semialdehyde:NADP+ 5-oxidoreductase (phosphrylating) | NADPH + H+ + n-acetylglutamyl-phosphate → NADP + Phosphate + 2-Acetamido-5-oxopentanoate | cytosol | 1.2.1.38 | PNMNFOCC_00370 | -
rxn02275_c0: 4-Guanidinobutanamide amidohydrolase | H2O + 4-Guanidinobutanamide → NH3 + 4-Guanidinobutanoate | cytosol | 3.5.1.4 | PNMNFOCC_02284 or PNMNFOCC_02343 | -